Cyanoamino acid metabolism in Azobacteroides pseudotrichonymphae genomovar. CFP2
Subsystem of Path2Models BMID000000141233, a genome-scale metabolic model of Azobacteroides pseudotrichonymphae genomovar. CFP2. It holds 3 reactions and 2 genes.
The model assigns no subsystems; reactions are grouped by the KEGG pathway of their KEGG reaction, so a group may be only a fragment of its pathway. Arrows are two-way because the pipeline did not curate directions.

1. 5,10-Methylenetetrahydrofolate:glycine hydroxymethyltransferase (MNXR2619_i), EC 2.1.2.1
   (6R)-5,10-methylenetetrahydrofolate + H2O + glycine <=> L-serine + (6S)-5,6,7,8-tetrahydrofolate  (intracellular)
   Genes: CFPG_752

2. L-aspartate:ammonia ligase (AMP-forming) (MNXR844_i), EC 6.3.1.1, 6.3.5.4
   H(+) + diphosphate(3-) + AMP + L-asparagine zwitterion <=> NH4(+) + ATP + L-aspartate(1-)  (intracellular)
   Genes: CFPG_314

3. L-Asparagine amidohydrolase (MNXR842_i), EC 3.5.1.1, 3.5.1.38, 3.5.5.4
   NH4(+) + L-aspartate(1-) <=> L-asparagine zwitterion + H2O  (intracellular)
   Genes: CFPG_314